One subsystem of Path2Models BMID000000140443, a genome-scale metabolic model of Streptococcus pneumoniae serotype 4 (strain ATCC BAA-334 / TIGR4): 2 reactions and 1 gene.
The model assigns no subsystems; reactions are grouped by the KEGG pathway of their KEGG reaction, so a group may be only a fragment of its pathway. Arrows are two-way because the pipeline did not curate directions.

- 15(S)-HPETE(1-) + 2 glutathione <-> glutathione disulfide(2-) + H2O + 15(S)-HETE(1-) in the intracellular. Glutathione: 15-HPETE oxidoreductase (EC 1.11.1.9), encoded by SP_0313.
- 2 glutathione + 5(S)-HPTE <-> glutathione disulfide(2-) + H2O + 5-hydroxy-6E,8Z,11Z,14Z-icosatetraenoate in the intracellular. Glutathione: 5-HPETE oxidoreductase (EC 1.11.1.9), encoded by SP_0313.

Subsystem: Arachidonic acid metabolism